Beta oxidation of even-chain fatty acids (mitochondrial) in Homo sapiens
Subsystem of blankName (QuantitativeBiology/ai-hackathon-humangem), a genome-scale metabolic model of Homo sapiens. It holds 57 reactions and 14 genes.

- docosanoyl-CoA + FAD → (2E)-docosenoyl-CoA + FADH2 in the mitochondria. MAR03107 (EC 1.3.8.7, 1.3.8.8, 1.3.8.9, 1.3.99.-), encoded by ACADVL or ACADL or ACADM or ACAD9.
- (2E)-docosenoyl-CoA + H2O → 3-hydroxydocosanoyl-CoA in the mitochondria. MAR03108 (EC 4.2.1.17), encoded by HADHA.
- 3-hydroxydocosanoyl-CoA + NAD+ → 3-oxodocosanoyl-CoA + H+ + NADH in the mitochondria. MAR03109 (EC 1.1.1.35, 1.1.1.211), encoded by HSD17B10 and HADHA and HADH.
- 3-oxodocosanoyl-CoA + CoA → acetyl-CoA + eicosanoyl-CoA in the mitochondria. MAR03110 (EC 2.3.1.16, 1.1.1.211), encoded by HADHA and HADHB and ACAA2.
- eicosanoyl-CoA + FAD → (2E)-eicosenoyl-CoA + FADH2 in the mitochondria. MAR03111 (EC 1.3.8.7, 1.3.8.8, 1.3.8.9, 1.3.99.-), encoded by ACADVL or ACADL or ACADM or ACAD9.
- (2E)-eicosenoyl-CoA + H2O → 3-hydroxyeicosanoyl-CoA in the mitochondria. MAR03112 (EC 4.2.1.17), encoded by HADHA.
- 3-hydroxyeicosanoyl-CoA + NAD+ → 3-oxoeicosanoyl-CoA + H+ + NADH in the mitochondria. MAR03113 (EC 1.1.1.35, 1.1.1.211), encoded by HSD17B10 and HADHA and HADH.
- 3-oxoeicosanoyl-CoA + CoA → acetyl-CoA + stearoyl-CoA in the mitochondria. MAR03114 (EC 2.3.1.16, 1.1.1.211), encoded by HADHA and HADHB and ACAA2.
- FAD + stearoyl-CoA → (2E)-octadecenoyl-CoA + FADH2 in the mitochondria. MAR03115 (EC 1.3.8.7, 1.3.8.8, 1.3.8.9, 1.3.99.-), encoded by ACADVL or ACADL or ACADM or ACAD9.
- (2E)-octadecenoyl-CoA + H2O → 3-hydroxyoctadecanoyl-CoA in the mitochondria. MAR03116 (EC 4.2.1.17), encoded by HADHA.
- 3-hydroxyoctadecanoyl-CoA + NAD+ → 3-oxooctadecanoyl-CoA + H+ + NADH in the mitochondria. MAR03117 (EC 1.1.1.35, 1.1.1.211), encoded by HSD17B10 and HADHA and HADH.
- 3-oxooctadecanoyl-CoA + CoA → acetyl-CoA + palmitoyl-CoA in the mitochondria. MAR03118 (EC 2.3.1.16, 1.1.1.211), encoded by HADHA and HADHB and ACAA2.
- FAD + palmitoyl-CoA → (2E)-hexadecenoyl-CoA + FADH2 in the mitochondria. palmitoyl-CoA:electron-transfer flavoprotein 2,3-oxidoreductase (EC 1.3.8.7, 1.3.8.8, 1.3.8.9, 1.3.99.-, 1.3.99.3), encoded by ACADVL or ACADL or ACADM or ACAD9. PMID 13295225, 1540149, 17603022, 1774065, 3597357, 6240978, 7876265.
- (2E)-hexadecenoyl-CoA + H2O → (S)-3-hydroxyhexadecanoyl-CoA in the mitochondria. (S)-3-Hydroxyhexadecanoyl-CoA hydro-lyase (EC 4.2.1.17), encoded by HADHA. PMID 8012501, 8188243, 1550553.
- (S)-3-hydroxyhexadecanoyl-CoA + NAD+ → 3-oxopalmitoyl-CoA + H+ + NADH in the mitochondria. (S)-3-Hydroxyhexadecanoyl-CoA:NAD+ oxidoreductase (EC 1.1.1.35, 1.1.1.211), encoded by HSD17B10 and HADHA and HADH. PMID 10231530, 10329704, 1550553, 1651711, 7150615, 8188243, 8687463, 9553139.
- 3-oxopalmitoyl-CoA + CoA → acetyl-CoA + myristoyl-CoA in the mitochondria. myristoyl-CoA:acetylCoA C-myristoyltransferase (EC 2.3.1.16, 1.1.1.211), encoded by HADHA and HADHB and ACAA2. PMID 10706581, 1121274, 1679347, 3194209, 6378901, 8241273.
- FAD + myristoyl-CoA → (2E)-tetradecenoyl-CoA + FADH2 in the mitochondria. tetradecanoyl-CoA:electron-transfer flavoprotein 2,3-oxidoreductase (EC 1.3.8.7, 1.3.8.8, 1.3.8.9, 1.3.99.-, 1.3.3.6), encoded by ACADVL or ACOX3 or ACADL or ACADM or ACOX1 or ACAD9. PMID 13295225, 1540149, 17603022, 1774065, 3597357, 6240978, 7876265.
- (2E)-tetradecenoyl-CoA + H2O → (S)-3-hydroxytetradecanoyl-CoA in the mitochondria. (S)-3-Hydroxytetradecanoyl-CoA hydro-lyase (EC 4.2.1.17), encoded by HADHA. PMID 8012501, 8188243, 1550553.
- (S)-3-hydroxytetradecanoyl-CoA + NAD+ → 3-oxotetradecanoyl-CoA + H+ + NADH in the mitochondria. (S)-3-Hydroxytetradecanoyl-CoA:NAD+ oxidoreductase (EC 1.1.1.35, 1.1.1.211), encoded by HSD17B10 and HADHA and HADH. PMID 10231530, 10329704, 1550553, 1651711, 7150615, 8188243, 8687463, 9553139, 1550553.
- 3-oxotetradecanoyl-CoA + CoA → acetyl-CoA + lauroyl-CoA in the mitochondria. Lauroyl-CoA:acetyl-CoA C-acyltransferase (EC 2.3.1.16, 1.1.1.211), encoded by HADHA and HADHB and ACAA2. PMID 1121274, 1679347, 3194209, 6378901, 8241273, 1550553.
- FAD + lauroyl-CoA → (2E)-dodecenoyl-CoA + FADH2 in the mitochondria. lauroyl-CoA:electron-transfer flavoprotein 2,3-oxidoreductase (EC 1.3.8.7, 1.3.8.8, 1.3.8.9, 1.3.99.-, 1.3.3.6), encoded by ACADVL or ACADL or ACADM or ACAD9. PMID 13295225, 1540149, 17603022, 1774065, 3597357, 6240978, 7876265.
- (2E)-dodecenoyl-CoA + H2O → (S)-3-hydroxydodecanoyl-CoA in the mitochondria. (S)-3-Hydroxydodecanoyl-CoA hydro-lyase (EC 1.3.3.6, 4.2.1.17), encoded by HADHA or ECHS1. PMID 17603022, 1774065, 3597357, 6240978, 7876265, 8012501, 8188243, 13295248.
- (S)-3-hydroxydodecanoyl-CoA + NAD+ → 3-oxododecanoyl-CoA + H+ + NADH in the mitochondria. (S)-3-hydroxydodecanoyl-CoA:NAD+ oxidoreductase (EC 1.1.1.35, 1.1.1.211), encoded by HSD17B10 and HADHA and HADH. PMID 10231530, 10329704, 1550553, 1651711, 7150615, 8188243, 8687463, 9553139, 8687463.
- 3-oxododecanoyl-CoA + CoA → acetyl-CoA + decanoyl-CoA in the mitochondria. Decanoyl-CoA:acetyl-CoA C-acyltransferase (EC 2.3.1.16, 1.1.1.211), encoded by HADHA and HADHB and ACAA2. PMID 1121274, 1679347, 3194209, 6378901, 8241273, 1550553.
- decanoyl-CoA + FAD → (2E)-decenoyl-CoA + FADH2 in the mitochondria. decanoyl-CoA:electron-transfer flavoprotein 2,3-oxidoreductase (EC 1.3.8.7, 1.3.99.-, 1.3.3.6), encoded by ACOX3 or ACOX1 or ACADM or ACAD9. PMID 13295225, 3597357, 17603022, 1774065, 6240978, 7876265.
- (2E)-decenoyl-CoA + H2O → (S)-hydroxydecanoyl-CoA in the mitochondria. (S)-Hydroxydecanoyl-CoA hydro-lyase (EC 4.2.1.17), encoded by HADHA or ECHS1. PMID 8012501, 8188243, 13295248.
- (S)-hydroxydecanoyl-CoA + NAD+ → 3-oxodecanoyl-CoA + H+ + NADH in the mitochondria. (S)-hydroxydecanoyl-CoA:NAD+ oxidoreductase (EC 1.1.1.35, 1.1.1.211), encoded by HSD17B10 and HADHA and HADH. PMID 10231530, 10329704, 1550553, 1651711, 7150615, 8188243, 8687463, 9553139, 8687463.
- 3-oxodecanoyl-CoA + CoA → acetyl-CoA + octanoyl-CoA in the mitochondria. Octanoyl-CoA:acetyl-CoA C-acyltransferase (EC 2.3.1.16, 1.1.1.211), encoded by HADHA and HADHB and ACAA2. PMID 1121274, 1679347, 3194209, 6378901, 8241273, 1550553.
- FAD + octanoyl-CoA → (2E)-octenoyl-CoA + FADH2 in the mitochondria. octanoyl-CoA:electron-transfer flavoprotein 2-oxidoreductase (EC 1.3.8.7, 1.3.99.-, 1.3.3.6), encoded by ACOX3 or ACOX1 or ACADM or ACAD9. PMID 17603022, 1774065, 13295225, 3597357, 6240978, 7876265.
- (2E)-octenoyl-CoA + H2O → (S)-hydroxyoctanoyl-CoA in the mitochondria. (S)-Hydroxyoctanoyl-CoA hydro-lyase (EC 4.2.1.17), encoded by HADHA or ECHS1. PMID 8012501, 8188243, 13295248.
- (S)-hydroxyoctanoyl-CoA + NAD+ → 3-oxooctanoyl-CoA + H+ + NADH in the mitochondria. (S)-hydroxyoctanoyl-CoA:NAD+ oxidoreductase (EC 1.1.1.35, 1.1.1.211), encoded by HSD17B10 and HADHA and HADH. PMID 10231530, 10329704, 1550553, 1651711, 7150615, 8188243, 8687463, 9553139, 8687463.
- 3-oxooctanoyl-CoA + CoA → acetyl-CoA + hexanoyl-CoA in the mitochondria. Hexanoyl-CoA:acetyl-CoA C-acyltransferase (EC 2.3.1.16, 1.1.1.211), encoded by HADHA and HADHB and ACAA2. PMID 1121274, 1679347, 3194209, 6378901, 8241273, 1550553.
- FAD + hexanoyl-CoA → (2E)-hexenoyl-CoA + FADH2 in the mitochondria. hexanoyl-CoA:electron-transfer flavoprotein 2,3-oxidoreductase (EC 1.3.8.5, 1.3.3.6), encoded by ACOX3 or ACOX1 or ACADSB. PMID 13295225, 3597357, 17603022, 1774065, 6240978, 7876265.
- (2E)-hexenoyl-CoA + H2O → (S)-hydroxyhexanoyl-CoA in the mitochondria. (S)-Hydroxyhexanoyl-CoA hydro-lyase (EC 4.2.1.17), encoded by HADHA or ECHS1. PMID 8012501, 8188243, 13295248.
- (S)-hydroxyhexanoyl-CoA + NAD+ → 3-oxohexanoyl-CoA + H+ + NADH in the mitochondria. (S)-hydroxyhexanoyl-CoA:NAD+ oxidoreductase (EC 1.1.1.35, 1.1.1.211), encoded by HSD17B10 and HADHA and HADH. PMID 10231530, 10329704, 1550553, 1651711, 7150615, 8188243, 8687463, 9553139, 8687463.
- 3-oxohexanoyl-CoA + CoA → acetyl-CoA + butyryl-CoA in the mitochondria. butanoyl-CoA:acetyl-CoA C-butanoyltransferase (EC 2.3.1.16, 1.1.1.211), encoded by HADHA and HADHB and ACAA2. PMID 10806397, 1121274, 1679347, 1735445, 1979337, 2048733, 3194209, 6378901, 8241273, 1550553.
- (9E)-tetradecenoyl-CoA + 6 CoA + 5 FAD + 6 H2O + 6 NAD+ → 7 acetyl-CoA + 5 FADH2 + 6 H+ + 6 NADH in the mitochondria. MAR03398 (EC 4.2.1.17, 1.1.1.35, 1.1.1.211, 1.3.8.7, 1.3.8.8, 1.3.8.9, 2.3.1.16), encoded by ACAA1 or HSD17B10 or ACADVL or HADHA or ACADL or ACADM or ECHS1 or HADHB or HADH or ACAA2 or ACAD9.
- (13Z)-octadecenoyl-CoA + 8 CoA + 7 FAD + 8 H2O + 8 NAD+ → 9 acetyl-CoA + 7 FADH2 + 8 H+ + 8 NADH in the mitochondria. MAR03406 (EC 4.2.1.17, 1.1.1.35, 1.1.1.211, 1.3.8.7, 1.3.8.8, 1.3.8.9, 2.3.1.16), encoded by ACAA1 or HSD17B10 or ACADVL or HADHA or ACADL or ACADM or ECHS1 or HADHB or HADH or ACAA2 or ACAD9.
- (9E)-octadecenoyl-CoA + 8 CoA + 7 FAD + 8 H2O + 8 NAD+ → 9 acetyl-CoA + 7 FADH2 + 8 H+ + 8 NADH in the mitochondria. MAR03407 (EC 4.2.1.17, 1.1.1.35, 1.1.1.211, 1.3.8.7, 1.3.8.8, 1.3.8.9, 2.3.1.16), encoded by ACAA1 or HSD17B10 or ACADVL or HADHA or ACADL or ACADM or ECHS1 or HADHB or HADH or ACAA2 or ACAD9.
- (7Z)-octadecenoyl-CoA + 8 CoA + 7 FAD + 8 H2O + 8 NAD+ → 9 acetyl-CoA + 7 FADH2 + 8 H+ + 8 NADH in the mitochondria. MAR03408 (EC 4.2.1.17, 1.1.1.35, 1.1.1.211, 1.3.8.7, 1.3.8.8, 1.3.8.9, 2.3.1.16), encoded by ACAA1 or HSD17B10 or ACADVL or HADHA or ACADL or ACADM or ECHS1 or HADHB or HADH or ACAA2 or ACAD9.
- (6Z,9Z)-octadecadienoyl-CoA + 8 CoA + 6 FAD + 8 H2O + 8 NAD+ → 9 acetyl-CoA + 6 FADH2 + 8 H+ + 8 NADH in the mitochondria. MAR03409 (EC 4.2.1.17, 1.1.1.35, 1.1.1.211, 1.3.8.7, 1.3.8.8, 1.3.8.9, 2.3.1.16), encoded by ACAA1 or HSD17B10 or ACADVL or HADHA or ACADL or ACADM or ECHS1 or HADHB or HADH or ACAA2 or ACAD9.
- 9-eicosenoyl-CoA + 9 CoA + 8 FAD + 9 H2O + 9 NAD+ → 10 acetyl-CoA + 8 FADH2 + 9 H+ + 9 NADH in the mitochondria. MAR03411 (EC 4.2.1.17, 1.1.1.35, 1.1.1.211, 1.3.8.7, 1.3.8.8, 1.3.8.9, 2.3.1.16), encoded by ACAA1 or HSD17B10 or ACADVL or HADHA or ACADL or ACADM or ECHS1 or HADHB or HADH or ACAA2 or ACAD9.
- (8Z,11Z)-eicosadienoyl-CoA + 9 CoA + 7 FAD + 9 H2O + 9 NAD+ → 10 acetyl-CoA + 7 FADH2 + 9 H+ + 9 NADH in the mitochondria. MAR03413 (EC 4.2.1.17, 1.1.1.35, 1.1.1.211, 1.3.8.7, 1.3.8.8, 1.3.8.9, 2.3.1.16), encoded by ACAA1 or HSD17B10 or ACADVL or HADHA or ACADL or ACADM or ECHS1 or HADHB or HADH or ACAA2 or ACAD9.
- (5Z,8Z,11Z)-eicosatrienoyl-CoA + 9 CoA + 6 FAD + 9 H2O + 9 NAD+ → 10 acetyl-CoA + 6 FADH2 + 9 H+ + 9 NADH in the mitochondria. MAR03414 (EC 4.2.1.17, 1.1.1.35, 1.1.1.211, 1.3.8.7, 1.3.8.8, 1.3.8.9, 2.3.1.16), encoded by ACAA1 or HSD17B10 or ACADVL or HADHA or ACADL or ACADM or ECHS1 or HADHB or HADH or ACAA2 or ACAD9.
- (11Z)-docosenoyl-CoA + 10 CoA + 9 FAD + 10 H2O + 10 NAD+ → 11 acetyl-CoA + 9 FADH2 + 10 H+ + 10 NADH in the mitochondria. MAR03416 (EC 4.2.1.17, 1.1.1.35, 1.1.1.211, 1.3.8.7, 1.3.8.8, 1.3.8.9, 2.3.1.16), encoded by ACAA1 or HSD17B10 or ACADVL or HADHA or ACADL or ACADM or ECHS1 or HADHB or HADH or ACAA2 or ACAD9.
- (7Z,10Z,13Z,16Z)-docosatetraenoyl-CoA + 10 CoA + 6 FAD + 10 H2O + 10 NAD+ → 11 acetyl-CoA + 6 FADH2 + 10 H+ + 10 NADH in the mitochondria. MAR03421 (EC 4.2.1.17, 1.1.1.35, 1.1.1.211, 1.3.8.7, 1.3.8.8, 1.3.8.9, 2.3.1.16), encoded by ACAA1 or HSD17B10 or ACADVL or HADHA or ACADL or ACADM or ECHS1 or HADHB or HADH or ACAA2 or ACAD9.
- (11Z,14Z)-eicosadienoyl-CoA + 9 CoA + 7 FAD + 9 H2O + 9 NAD+ → 10 acetyl-CoA + 7 FADH2 + 9 H+ + 9 NADH in the mitochondria. MAR03423 (EC 4.2.1.17, 1.1.1.35, 1.1.1.211, 1.3.8.7, 1.3.8.8, 1.3.8.9, 2.3.1.16), encoded by ACAA1 or HSD17B10 or ACADVL or HADHA or ACADL or ACADM or ECHS1 or HADHB or HADH or ACAA2 or ACAD9.
- (13Z,16Z)-docosadienoyl-CoA + 10 CoA + 8 FAD + 10 H2O + 10 NAD+ → 11 acetyl-CoA + 8 FADH2 + 10 H+ + 10 NADH in the mitochondria. MAR03424 (EC 4.2.1.17, 1.1.1.35, 1.1.1.211, 1.3.8.7, 1.3.8.8, 1.3.8.9, 2.3.1.16), encoded by ACAA1 or HSD17B10 or ACADVL or HADHA or ACADL or ACADM or ECHS1 or HADHB or HADH or ACAA2 or ACAD9.
- 10,13,16-docosatrienoyl-CoA + 10 CoA + 7 FAD + 10 H2O + 10 NAD+ → 11 acetyl-CoA + 7 FADH2 + 10 H+ + 10 NADH in the mitochondria. MAR03425 (EC 4.2.1.17, 1.1.1.35, 1.1.1.211, 1.3.8.7, 1.3.8.8, 1.3.8.9, 2.3.1.16), encoded by ACAA1 or HSD17B10 or ACADVL or HADHA or ACADL or ACADM or ECHS1 or HADHB or HADH or ACAA2 or ACAD9.
- (6Z,9Z,12Z,15Z)-octadecatetraenoyl-CoA + 8 CoA + 4 FAD + 8 H2O + 8 NAD+ → 9 acetyl-CoA + 4 FADH2 + 8 H+ + 8 NADH in the mitochondria. MAR09719 (EC 4.2.1.17, 1.1.1.35, 1.1.1.211, 1.3.8.7, 1.3.8.8, 1.3.8.9, 2.3.1.16), encoded by ACAA1 or HSD17B10 or ACADVL or HADHA or ACADL or ACADM or ECHS1 or HADHB or HADH or ACAA2 or ACAD9.
- (8Z,11Z,14Z,17Z)-eicosatetraenoyl-CoA + 9 CoA + 5 FAD + 9 H2O + 9 NAD+ → 10 acetyl-CoA + 5 FADH2 + 9 H+ + 9 NADH in the mitochondria. MAR03427 (EC 4.2.1.17, 1.1.1.35, 1.1.1.211, 1.3.8.7, 1.3.8.8, 1.3.8.9, 2.3.1.16), encoded by ACAA1 or HSD17B10 or ACADVL or HADHA or ACADL or ACADM or ECHS1 or HADHB or HADH or ACAA2 or ACAD9.
- (5Z,8Z,11Z,14Z,17Z)-eicosapentaenoyl-CoA + 9 CoA + 4 FAD + 9 H2O + 9 NAD+ → 10 acetyl-CoA + 4 FADH2 + 9 H+ + 9 NADH in the mitochondria. MAR03428 (EC 4.2.1.17, 1.1.1.35, 1.1.1.211, 1.3.8.7, 1.3.8.8, 1.3.8.9, 2.3.1.16), encoded by ACAA1 or HSD17B10 or ACADVL or HADHA or ACADL or ACADM or ECHS1 or HADHB or HADH or ACAA2 or ACAD9.
- (7Z,10Z,13Z,16Z,19Z)-docosapentaenoyl-CoA + 10 CoA + 5 FAD + 10 H2O + 10 NAD+ → 11 acetyl-CoA + 5 FADH2 + 10 H+ + 10 NADH in the mitochondria. MAR03429 (EC 4.2.1.17, 1.1.1.35, 1.1.1.211, 1.3.8.7, 1.3.8.8, 1.3.8.9, 2.3.1.16), encoded by ACAA1 or HSD17B10 or ACADVL or HADHA or ACADL or ACADM or ECHS1 or HADHB or HADH or ACAA2 or ACAD9.
- (4Z,7Z,10Z,13Z,16Z,19Z)-docosahexaenoyl-CoA + 10 CoA + 4 FAD + 10 H2O + 10 NAD+ → 11 acetyl-CoA + 4 FADH2 + 10 H+ + 10 NADH in the mitochondria. MAR03430 (EC 4.2.1.17, 1.1.1.35, 1.1.1.211, 1.3.8.7, 1.3.8.8, 1.3.8.9, 2.3.1.16), encoded by ACAA1 or HSD17B10 or ACADVL or HADHA or ACADL or ACADM or ECHS1 or HADHB or HADH or ACAA2 or ACAD9.
- (11Z,14Z,17Z)-eicosatrienoyl-CoA + 9 CoA + 6 FAD + 9 H2O + 9 NAD+ → 10 acetyl-CoA + 6 FADH2 + 9 H+ + 9 NADH in the mitochondria. MAR03431 (EC 4.2.1.17, 1.1.1.35, 1.1.1.211, 1.3.8.7, 1.3.8.8, 1.3.8.9, 2.3.1.16), encoded by ACAA1 or HSD17B10 or ACADVL or HADHA or ACADL or ACADM or ECHS1 or HADHB or HADH or ACAA2 or ACAD9.
- 13,16,19-docosatrienoyl-CoA + 10 CoA + 7 FAD + 10 H2O + 10 NAD+ → 11 acetyl-CoA + 7 FADH2 + 10 H+ + 10 NADH in the mitochondria. MAR03432 (EC 4.2.1.17, 1.1.1.35, 1.1.1.211, 1.3.8.7, 1.3.8.8, 1.3.8.9, 2.3.1.16), encoded by ACAA1 or HSD17B10 or ACADVL or HADHA or ACADL or ACADM or ECHS1 or HADHB or HADH or ACAA2 or ACAD9.
- 10,13,16,19-docosatetraenoyl-CoA + 10 CoA + 6 FAD + 10 H2O + 10 NAD+ → 11 acetyl-CoA + 6 FADH2 + 10 H+ + 10 NADH in the mitochondria. MAR03433 (EC 4.2.1.17, 1.1.1.35, 1.1.1.211, 1.3.8.7, 1.3.8.8, 1.3.8.9, 2.3.1.16), encoded by ACAA1 or HSD17B10 or ACADVL or HADHA or ACADL or ACADM or ECHS1 or HADHB or HADH or ACAA2 or ACAD9.